Heparan sulfate degradation in Homo sapiens
Subsystem of model_modified (SysBioChalmers/EnzymeConstrained_humanModels), a genome-scale metabolic model of Homo sapiens. It holds 29 reactions and 11 genes.

1. HMR_7225, EC 3.2.1.166
   H2O + heparan sulfate proteoglycan → [protein]-L-serine + heparan sulfate, free chain  (lysosome)
   Genes: HPSE

2. HMR_7226, EC 3.1.6.14
   H2O + heparan sulfate, free chain → H+ + heparan sulfate, degradation product 1 + sulfate  (lysosome)
   Genes: GNS

3. HMR_7227, EC 3.10.1.1
   H2O + heparan sulfate, degradation product 1 → H+ + heparan sulfate, degradation product 2 + sulfate  (lysosome)
   Genes: SGSH

4. HMR_7228, EC 2.3.1.78
   acetyl-CoA [cytosol] + heparan sulfate, degradation product 2 [lysosome] → CoA [cytosol] + heparan sulfate, degradation product 3 [lysosome]
   Genes: HGSNAT

5. HMR_7229, EC 3.2.1.50
   H2O + heparan sulfate, degradation product 3 → heparan sulfate, degradation product 4 + N-acetylglucosamine  (lysosome)
   Genes: NAGLU

6. HMR_7230, EC 3.2.1.76
   H2O + heparan sulfate, degradation product 4 → heparan sulfate, degradation product 5 + L-iduronic acid  (lysosome)
   Genes: IDUA

7. HMR_7231, EC 3.1.6.14
   H2O + heparan sulfate, degradation product 5 → H+ + heparan sulfate, degradation product 6 + sulfate  (lysosome)
   Genes: GNS

8. HMR_7232, EC 3.10.1.1
   H2O + heparan sulfate, degradation product 6 → H+ + heparan sulfate, degradation product 7 + sulfate  (lysosome)
   Genes: SGSH

9. HMR_7233, EC 2.3.1.78
   acetyl-CoA [cytosol] + heparan sulfate, degradation product 7 [lysosome] → CoA [cytosol] + heparan sulfate, degradation product 8 [lysosome]
   Genes: HGSNAT

10. HMR_7234, EC 3.2.1.50
   H2O + heparan sulfate, degradation product 8 → heparan sulfate, degradation product 9 + N-acetylglucosamine  (lysosome)
   Genes: NAGLU

11. HMR_7235, EC 3.2.1.31
   H2O + heparan sulfate, degradation product 9 → glucuronate + heparan sulfate, degradation product 10  (lysosome)
   Genes: GUSB

12. HMR_7236
   H2O + heparan sulfate, degradation product 10 → H+ + heparan sulfate, degradation product 11 + sulfate  (lysosome)

13. HMR_7237, EC 3.1.6.14
   H2O + heparan sulfate, degradation product 11 → H+ + heparan sulfate, degradation product 12 + sulfate  (lysosome)
   Genes: GNS

14. HMR_7238, EC 3.10.1.1
   H2O + heparan sulfate, degradation product 12 → H+ + heparan sulfate, degradation product 13 + sulfate  (lysosome)
   Genes: SGSH

15. HMR_7239, EC 2.3.1.78
   acetyl-CoA [cytosol] + heparan sulfate, degradation product 13 [lysosome] → CoA [cytosol] + heparan sulfate, degradation product 14 [lysosome]
   Genes: HGSNAT

16. HMR_7240, EC 3.2.1.50
   H2O + heparan sulfate, degradation product 14 → heparan sulfate, degradation product 15 + N-acetylglucosamine  (lysosome)
   Genes: NAGLU

17. HMR_7241, EC 3.1.6.13
   H2O + heparan sulfate, degradation product 15 → H+ + heparan sulfate, degradation product 16 + sulfate  (lysosome)
   Genes: IDS

18. HMR_7242, EC 3.2.1.76
   H2O + heparan sulfate, degradation product 16 → heparan sulfate, degradation product 17 + L-iduronic acid  (lysosome)
   Genes: IDUA

19. HMR_7243
   H2O + heparan sulfate, degradation product 17 → H+ + heparan sulfate, degradation product 18 + sulfate  (lysosome)

20. HMR_7244, EC 3.10.1.1
   H2O + heparan sulfate, degradation product 18 → H+ + heparan sulfate, degradation product 19 + sulfate  (lysosome)
   Genes: SGSH

21. HMR_7245, EC 2.3.1.78
   acetyl-CoA [cytosol] + heparan sulfate, degradation product 19 [lysosome] → CoA [cytosol] + heparan sulfate, degradation product 20 [lysosome]
   Genes: HGSNAT

22. HMR_7246, EC 3.2.1.50
   H2O + heparan sulfate, degradation product 20 → heparan sulfate, degradation product 21 + N-acetylglucosamine  (lysosome)
   Genes: NAGLU

23. HMR_7247, EC 3.1.6.13
   H2O + heparan sulfate, degradation product 21 → H+ + heparan sulfate, degradation product 22 + sulfate  (lysosome)
   Genes: IDS

24. HMR_7248, EC 3.2.1.76
   H2O + heparan sulfate, degradation product 22 → heparan sulfate, degradation product 23 + L-iduronic acid  (lysosome)
   Genes: IDUA

25. HMR_7249
   H2O + heparan sulfate, degradation product 23 → H+ + heparan sulfate, degradation product 24 + sulfate  (lysosome)

26. HMR_7250, EC 3.2.1.50
   H2O + heparan sulfate, degradation product 24 → heparan sulfate, degradation product 25 + N-acetylglucosamine  (lysosome)
   Genes: NAGLU

27. HMR_7571, EC 3.2.1.31
   H2O + hyaluronate → glucuronate + hyaluronan degradation product 1  (lysosome)
   Genes: GUSB

28. HMR_7572, EC 3.2.1.52
   H2O + hyaluronan degradation product 1 → hyaluronan biosynthesis, precursor 1 + N-acetylglucosamine  (lysosome)
   Genes: HEXB or HEXD or HEXA

29. HMR_7573
   2 H2O + hyaluronan biosynthesis, precursor 1 → glucuronate + N-acetylglucosamine  (lysosome)
   Genes: GUSB

Genes: HPSE, GNS, SGSH, HGSNAT, NAGLU, IDUA, GUSB, IDS, HEXB, HEXD, HEXA